Pathway: Bacterial chemotaxis - Burkholderia sp. CCGE1003
KEGG pathway bgf02030
Organism: Burkholderia sp. CCGE1003 (Prokaryotes > Bacteria > Betaproteobacteria > Burkholderia)
Projected from a reference pathway through KEGG orthologs, so not all of it need apply to this organism.
Class: Cellular Processes > Cell motility

## Interactions and regulation (reference wiring, genes placed by orthology)
- Key: -> activation, -| inhibition, => induced expression, =| repressed expression, --- binding, -+- dissociation, ..> indirect effect, -/- lost interaction, ... state change.
- BC1003_3373 [cheA]/BC1003_2118 [cheA]/BC1003_4707 [cheA] -> BC1003_3367 [cheY] group (BC1003_3367 [cheY], BC1003_3374 [cheY], BC1003_2120 [cheY], BC1003_4704 [cheY]); BC1003_3368 [cheB]/BC1003_3752 [cheB]/BC1003_2116 [cheB]; BC1003_2211 [cheV] (phosphorylation)
- BC1003_3368 [cheB]/BC1003_3752 [cheB]/BC1003_2116 [cheB] -> BC1003_3855 [mcp] group (BC1003_3855 [mcp], BC1003_5328 [mcp], BC1003_5051 [mcp], BC1003_4643 [mcp], BC1003_0603 [mcp], BC1003_2114 [mcp], BC1003_2121 [mcp], BC1003_1059 [mcp], BC1003_1898 [mcp], BC1003_2410 [mcp], BC1003_4281 [mcp], BC1003_3942 [mcp], BC1003_4443 [mcp], BC1003_4940 [mcp], BC1003_5785 [mcp], BC1003_4945 [mcp], BC1003_5031 [tsr], BC1003_1853 [tsr], BC1003_4653 [tsr], BC1003_1942 [tsr], BC1003_0797 [tsr], BC1003_0340 [tsr], BC1003_3371 [tsr], BC1003_6011 [tsr], BC1003_5917 [tsr]); BC1003_4679 [aer]/BC1003_5795 [aer] (demethylation, inhibition)
- BC1003_4679 [aer]/BC1003_5795 [aer] -> the complex of BC1003_3372 [cheW]/BC1003_2115 [cheW] + BC1003_3373 [cheA]/BC1003_2118 [cheA]/BC1003_4707 [cheA]
- BC1003_3855 [mcp] group -> the complex of BC1003_3372 [cheW]/BC1003_2115 [cheW] + BC1003_3373 [cheA]/BC1003_2118 [cheA]/BC1003_4707 [cheA]
- BC1003_3367 [cheY] group ..> the complex of BC1003_3337 [fliN] + BC1003_3336 [fliM] + BC1003_3330 [fliG]
- BC1003_3367 [cheY] group -+- BC1003_4527 [cheC]/BC1003_3671 [cheC]
- BC1003_4527 [cheC]/BC1003_3671 [cheC] --- BC1003_3369 [cheD]
- BC1003_3369 [cheD] -> BC1003_3855 [mcp] group; BC1003_4679 [aer]/BC1003_5795 [aer]
- the complex of BC1003_3337 [fliN] + BC1003_3336 [fliM] + BC1003_3330 [fliG] ..> the complex of BC1003_3376 [motA]/BC1003_4267 [motA]/BC1003_5325 [motA] + BC1003_3375 [motB]/BC1003_4268 [motB]/BC1003_5326 [motB]
- BC1003_3370 [cheR]/BC1003_3753 [cheR]/BC1003_2117 [cheR] -> BC1003_3855 [mcp] group; BC1003_4679 [aer]/BC1003_5795 [aer] (methylation, inhibition)
- BC1003_3366 [cheZ] -| BC1003_3367 [cheY] group (dephosphorylation)
- BC1003_3337 [fliN] -| BC1003_3367 [cheY] group (dephosphorylation)
- D-Ribose -> BC1003_5932 [rbsB] group (BC1003_5932 [rbsB], BC1003_0831 [rbsB], BC1003_3585 [rbsB], BC1003_2821 [rbsB], BC1003_3668 [rbsB], BC1003_1119 [rbsB], BC1003_1859 [rbsB], BC1003_5783 [rbsB], BC1003_5937 [rbsB], BC1003_4944 [rbsB])
- Dipeptide -> BC1003_3315 [dppA]/BC1003_0207 [dppA]
- Serine -> BC1003_5031 [tsr] group (BC1003_5031 [tsr], BC1003_1853 [tsr], BC1003_4653 [tsr], BC1003_1942 [tsr], BC1003_0797 [tsr], BC1003_0340 [tsr], BC1003_3371 [tsr], BC1003_6011 [tsr], BC1003_5917 [tsr])
- BC1003_5031 [tsr] group -> the complex of BC1003_3372 [cheW]/BC1003_2115 [cheW] + BC1003_3373 [cheA]/BC1003_2118 [cheA]/BC1003_4707 [cheA]

## Genes
- BC1003_3855: methyl-accepting chemotaxis sensory transducer [K03406]
- BC1003_5328: methyl-accepting chemotaxis sensory transducer [K03406]
- BC1003_5051: methyl-accepting chemotaxis sensory transducer [K03406]
- BC1003_4643: methyl-accepting chemotaxis sensory transducer [K03406]
- BC1003_0603: methyl-accepting chemotaxis sensory transducer with Cache sensor [K03406]
- BC1003_2114: methyl-accepting chemotaxis sensory transducer [K03406]
- BC1003_2121: methyl-accepting chemotaxis sensory transducer [K03406]
- BC1003_1059: methyl-accepting chemotaxis sensory transducer with Cache sensor [K03406]
- BC1003_1898: methyl-accepting chemotaxis sensory transducer [K03406]
- BC1003_2410: methyl-accepting chemotaxis sensory transducer [K03406]
- BC1003_4281: methyl-accepting chemotaxis sensory transducer with Cache sensor [K03406]
- BC1003_3942: methyl-accepting chemotaxis sensory transducer [K03406]
- BC1003_4443: methyl-accepting chemotaxis sensory transducer with Cache sensor [K03406]
- BC1003_4940: methyl-accepting chemotaxis sensory transducer with Cache sensor [K03406]
- BC1003_5785: methyl-accepting chemotaxis sensory transducer [K03406]
- BC1003_4945: methyl-accepting chemotaxis sensory transducer [K03406]
- BC1003_5031: methyl-accepting chemotaxis sensory transducer [K05874]
- BC1003_1853: methyl-accepting chemotaxis sensory transducer [K05874]
- BC1003_4653: methyl-accepting chemotaxis sensory transducer [K05874]
- BC1003_1942: methyl-accepting chemotaxis sensory transducer [K05874]
- BC1003_0797: methyl-accepting chemotaxis sensory transducer [K05874]
- BC1003_0340: methyl-accepting chemotaxis sensory transducer [K05874]
- BC1003_3371: methyl-accepting chemotaxis sensory transducer [K05874]
- BC1003_6011: methyl-accepting chemotaxis sensory transducer [K05874]
- BC1003_5917: methyl-accepting chemotaxis sensory transducer [K05874]
- BC1003_4679: methyl-accepting chemotaxis sensory transducer with Pas/Pac sensor [K03776]
- BC1003_5795: methyl-accepting chemotaxis sensory transducer with Pas/Pac sensor [K03776]
- BC1003_5932: putative simple sugar transport system substrate-binding protein [K10439]
- BC1003_0831: ABC sugar transporter, periplasmic ligand binding protein [K10439]
- BC1003_3585: periplasmic binding protein/LacI transcriptional regulator [K10439]
- BC1003_2821: periplasmic binding protein/LacI transcriptional regulator [K10439]
- BC1003_3668: signal peptide protein [K10439]
- BC1003_1119: periplasmic binding protein/LacI transcriptional regulator [K10439]
- BC1003_1859: periplasmic binding protein/LacI transcriptional regulator [K10439]
- BC1003_5783: periplasmic binding protein/LacI transcriptional regulator [K10439]
- BC1003_5937: putative ABC transporter [K10439]
- BC1003_4944: periplasmic binding protein/LacI transcriptional regulator [K10439]
- BC1003_3315: extracellular solute-binding protein family 5 [K12368]
- BC1003_0207: extracellular solute-binding protein family 5 [K12368]
- BC1003_3373: CheA signal transduction histidine kinase [K03407; EC 2.7.13.3]
- BC1003_2118: CheA signal transduction histidine kinase [K03407; EC 2.7.13.3]
- BC1003_4707: CheA signal transduction histidine kinase [K03407; EC 2.7.13.3]
- BC1003_3372: CheW protein [K03408]
- BC1003_2115: CheW protein [K03408]
- BC1003_3367: response regulator receiver protein [K03413]
- BC1003_3374: response regulator receiver protein [K03413]
- BC1003_2120: response regulator receiver protein [K03413]
- BC1003_4704: response regulator receiver protein [K03413]
- BC1003_4527: CheC, inhibitor of MCP methylation [K03410]
- BC1003_3671: CheC, inhibitor of MCP methylation [K03410]
- BC1003_3366: chemotaxis phosphatase, CheZ [K03414]
- BC1003_3368: response regulator receiver modulated CheB methylesterase [K03412; EC 3.1.1.61, 3.5.1.44]
- BC1003_3752: CheB methylesterase [K03412; EC 3.1.1.61, 3.5.1.44]
- BC1003_2116: response regulator receiver modulated CheB methylesterase [K03412; EC 3.1.1.61, 3.5.1.44]
- BC1003_2211: response regulator receiver modulated CheW protein [K03415]
- BC1003_3369: CheD [K03411; EC 3.5.1.44]
- BC1003_3370: MCP methyltransferase, CheR-type [K00575; EC 2.1.1.80]
- BC1003_3753: MCP methyltransferase, CheR-type [K00575; EC 2.1.1.80]
- BC1003_2117: MCP methyltransferase, CheR-type [K00575; EC 2.1.1.80]
- BC1003_3330: flagellar motor switch protein FliG [K02410]
- BC1003_3336: flagellar motor switch protein FliM [K02416]
- BC1003_3337: flagellar motor switch protein FliN [K02417]
- BC1003_3376: flagellar motor protein MotA [K02556]
- BC1003_4267: flagellar motor component-like protein [K02556]
- BC1003_5325: MotA/TolQ/ExbB proton channel [K02556]
- BC1003_3375: OmpA/MotB domain protein [K02557]
- BC1003_4268: OmpA/MotB domain protein [K02557]
- BC1003_5326: OmpA/MotB domain protein [K02557]
